One subsystem of KBase model GCF_000442645.1, a genome-scale metabolic model of Corynebacterium maris DSM 45190: 12 reactions and 19 genes.
The model file names no subsystems; reactions are grouped by the subsystem or pathway that their identifiers have in BiGG, VMH, KEGG or MetaCyc, so a group may be only a fragment of its pathway.

1. hydrogenase (ubiquinone-8: 2 protons), EC 1.18.99.1
   2 H+ [cytosol] + H2 [cytosol] + Ubiquinone-8 [cytosol] → 2 H+ [extracellular space] + Ubiquinol-8 [cytosol]
   Genes: B841_RS11020

2. succinate dehyrdogenase
   FADH2 + Ubiquinone-8 → FAD + H+ + Ubiquinol-8  (cytosol)
   Genes: B841_RS01875 and B841_RS01880

3. formate dehydrogenase (quinone-8: 2 protons), EC 1.2.2.1
   Formate [cytosol] + 3 H+ [cytosol] + Ubiquinone-8 [cytosol] → CO2 [cytosol] + 2 H+ [extracellular space] + Ubiquinol-8 [cytosol]
   Genes: B841_RS05110 and B841_RS05070 and B841_RS05065 and B841_RS05060 and B841_RS05100

4. Nitrate reductase (Ubiquinol-8), EC 1.7.99.4
   2 H+ [cytosol] + Nitrate [cytosol] + Ubiquinol-8 [cytosol] → H2O [cytosol] + 2 H+ [extracellular space] + Nitrite [cytosol] + Ubiquinone-8 [cytosol]
   Genes: B841_RS05705 and B841_RS05710 and B841_RS05695 and B841_RS05700

5. Nitrate reductase (Menaquinol-8)
   2 H+ [cytosol] + Nitrate [cytosol] + Menaquinol 8 [cytosol] ⇌ H2O [cytosol] + 2 H+ [extracellular space] + Nitrite [cytosol] + Menaquinone 8 [cytosol]
   Genes: B841_RS05710 and B841_RS05705 and B841_RS05695 and B841_RS05700

6. Trimethylamine N-oxide reductase (menaquinol 8)
   H+ + (CH3)3NO + Menaquinol 8 ⇌ H2O + (CH3)3N + Menaquinone 8  (cytosol)
   Genes: B841_RS04550 and B841_RS04545

7. Trimethylamine N-oxide reductase (demethylmenaquinol 8)
   H+ + (CH3)3NO + 2-Demethylmenaquinol 8 ⇌ H2O + (CH3)3N + 2-Demethylmenaquinone 8  (cytosol)
   Genes: B841_RS04550 and B841_RS04545

8. quinone reductase, EC 1.6.5.2, 1.6.5.3
   NADH + H+ + 2-Demethylmenaquinone 8 → NAD + 2-Demethylmenaquinol 8  (cytosol)
   Genes: B841_RS06765

9. Dimethyl sulfoxide reductase (Demethylmenaquinol 8)
   DMSO + 2-Demethylmenaquinol 8 ⇌ H2O + Methyl sulfide + 2-Demethylmenaquinone 8  (cytosol)
   Genes: B841_RS04550 and B841_RS04545

10. Dimethyl sulfoxide reductase (Menaquinol 8)
   DMSO + Menaquinol 8 ⇌ H2O + Methyl sulfide + Menaquinone 8  (cytosol)
   Genes: B841_RS04550 and B841_RS04545

11. NADH dehydrogenase (menaquinone-8 & 0 protons), EC 1.6.5.3
   NADH + H+ + Menaquinone 8 → NAD + Menaquinol 8  (cytosol)
   Genes: B841_RS06765

12. cytochrome oxidase bd (menaquinol-8: 2 protons)
   0.5 O2 [cytosol] + 2 H+ [cytosol] + Menaquinol 8 [cytosol] → H2O [cytosol] + 2 H+ [extracellular space] + Menaquinone 8 [cytosol]
   Genes: B841_RS09025 or B841_RS11020 or B841_RS09030 or B841_RS11025 or B841_RS01870

Genes: B841_RS11020, B841_RS01875, B841_RS01880, B841_RS04550, B841_RS04545, B841_RS06765, B841_RS05110, B841_RS05070, B841_RS05065, B841_RS05060, B841_RS05100, B841_RS05710, B841_RS05705, B841_RS05695, B841_RS05700, B841_RS09025, B841_RS09030, B841_RS11025, B841_RS01870

Subsystem: Oxidative Phosphorylation